Aminosugar metabolism in an organism or community that the file does not name
Subsystem of Skeletal Muscle ['T1(81384)'] (ACabbia/tissueModels-distance), a genome-scale metabolic model of an organism or community that the file does not name. It holds 16 reactions and 19 genes.
The model file names no subsystems; reactions are grouped by the subsystem or pathway that their identifiers have in BiGG, VMH, KEGG or MetaCyc, so a group may be only a fragment of its pathway.

reaction | equation | compartment | EC | gene rule | PMID
ACGALK: N-acetylgalactosamine kinase | N-acetyl-D-galactosamine + ATP(4-) → N-acetyl-D-galactosamine 1-phosphate + ADP(3-) + H+ | cytoplasm | 2.7.1.157, 2.7.1.162 | - | -
ACGALK2: N-acetylgalactosamine kinase (ITP) | N-acetyl-D-galactosamine + ITP(3-) → N-acetyl-D-galactosamine 1-phosphate + H+ + IDP(3-) | cytoplasm | - | - | -
ACGAM2E: N-acetylglucosamine 2-epimerase | aldehydo-N-acetyl-D-glucosamine ⇌ aldehydo-N-acetyl-D-mannosamine | cytoplasm | 5.1.3.8 | HGNC:9959 | -
ACNAM9PL: N-Acetylneuraminate 9-phosphate pyruvate-lyase (pyruvate-phosphorylating) | N-acetyl-D-mannosamine 6-phosphate(2-) + H2O + phosphoenolpyruvate → N-acetylneuraminic acid 9-phosphate + phosphate | cytoplasm | 2.5.1.57 | HGNC:19237 | -
ACNAMPH: N-Acetylneuraminate 9-phosphate phosphohydrolase | N-acetylneuraminic acid 9-phosphate + H2O → N-acetylneuraminate + phosphate | cytoplasm | 3.1.3.29 | HGNC:124 or HGNC:16140 or HGNC:29609 | -
CMPSAS: CMP sialic acid synthase | N-acetylneuraminate + CTP(4-) → CMP-N-acetyl-beta-neuraminate(2-) + diphosphate(3-) | cytoplasm | - | HGNC:18290 | -
CMPSASn: CMP sialic acid synthase, nuclear | N-acetylneuraminate + CTP(4-) → CMP-N-acetyl-beta-neuraminate(2-) + diphosphate(3-) | nucleus | 2.7.7.43 | HGNC:18290 | -
HEX10: hexokinase (D-glucosamine:ATP) | ATP(4-) + D-glucosamine → ADP(3-) + D-glucosamine 6-phosphate + H+ | cytoplasm | 2.7.1.1, 2.7.1.8 | HGNC:23302 or HGNC:4195 or HGNC:4922 or HGNC:4923 or HGNC:4925 | -
ACGAM6PSi: N-acetylglucosamine-6-phosphate synthase | acetyl-CoA(4-) + D-glucosamine 6-phosphate → N-acetyl-D-glucosamine 6-phosphate(2-) + coenzyme A(4-) + H+ | cytoplasm | - | HGNC:19980 | -
r0113: UDP-N-acetyl-D-glucosamine 2-epimerase Aminosugars metabolism EC:5.1.3.14 | H2O + UDP-N-acetyl-alpha-D-glucosamine(2-) → aldehydo-N-acetyl-D-mannosamine + H+ + UDP(3-) | endoplasmic reticulum | 3.2.1.183, 5.1.3.14, 5.1.3.7 | HGNC:23657 | -
r0363: Glycolysis / Glyconeogenesis EC:2.7.1.1 | D-glucosamine + ITP(3-) → D-glucosamine 6-phosphate + H+ + IDP(3-) | cytoplasm | 2.7.1.1 | HGNC:4922 or HGNC:4923 or HGNC:4925 | -
r0364: Glycolysis / Glyconeogenesis EC:2.7.1.1 | dATP(4-) + D-glucosamine → dADP(3-) + D-glucosamine 6-phosphate + H+ | cytoplasm | 2.7.1.1 | HGNC:4922 or HGNC:4923 or HGNC:4925 | -
r0782: GDP-L-fucose:NADP+ 4-oxidoreductase (3,5-epimerizing) Fructose and mannose metabolism EC:1.1.1.271 | GDP-4-dehydro-6-deoxy-alpha-D-mannose(2-) + H+ + NADH(2-) → GDP-L-fucose(2-) + NAD(1-) | cytoplasm | 1.1.1.271 | HGNC:12390 | -
r1374: EC:3.2.1.14 | 2 chitin + H2O → 3 N,N'-diacetylchitobiose | extracellular space | - | HGNC:17432 or HGNC:1936 | -
r1375: Transport reaction | N,N'-diacetylchitobiose [extracellular space] → N,N'-diacetylchitobiose [lysosome] | several | - | - | -
r0013: beta-N-acetylhexosaminidase Aminosugars metabolism EC:3.2.1.52 | N,N'-diacetylchitobiose + H2O → 2 aldehydo-N-acetyl-D-glucosamine | lysosome | 3.2.1.52 | HGNC:4878 and HGNC:4879 and HGNC:7056 | -